Polyketide sugar unit biosynthesis - Escherichia coli O25b:K100:H4-ST131 EC958 (UPEC)
KEGG pathway ecos00523
Organism: Escherichia coli O25b:K100:H4-ST131 EC958 (UPEC) (Prokaryotes > Bacteria > Enterobacteria > Escherichia)
Genes are placed on KEGG's reference pathway by orthology. The organism may not use every step.
Class: Metabolism > Metabolism of terpenoids and polyketides

## dTDP-L-Rha biosynthesis, Glc-1P => dTDP-L-Rha (module M00793, complete in this genome)
1) D-Glucose 1-phosphate => dTDP-glucose. dTTP + D-Glucose 1-phosphate <=> Diphosphate + dTDP-glucose (R02328, EC 2.7.7.24). Catalysed by glucose-1-phosphate thymidylyltransferase: rfbA (EC958_2379), rffH (EC958_4251).
2) dTDP-glucose => dTDP-4-oxo-6-deoxy-D-glucose. dTDP-glucose <=> dTDP-4-oxo-6-deoxy-D-glucose + H2O (R06513, EC 4.2.1.46). Catalysed by dTDP-glucose 4,6-dehydratase: rfbB (EC958_2381), rffG (EC958_4250).
3) dTDP-4-oxo-6-deoxy-D-glucose <=> dTDP-4-dehydro-beta-L-rhamnose (R06514, EC 5.1.3.13). Catalysed by dTDP-4-dehydrorhamnose 3,5-epimerase: rfbC (EC958_2378).
4) dTDP-4-dehydro-beta-L-rhamnose => dTDP-L-rhamnose. dTDP-L-rhamnose + NADP+ <=> dTDP-4-dehydro-beta-L-rhamnose + NADPH + H+ (R02777, EC 1.1.1.133). Catalysed by dTDP-4-dehydrorhamnose reductase: rfbD (EC958_2380).

## Modules complete in this genome
dTDP-L-Rha biosynthesis, Glc-1P => dTDP-L-Rha (M00793)
